inosine-5'-phosphate biosynthesis II in an organism or community that the file does not name
Subsystem of Mergem of  translated to metanetx (mergem v1.1.0) (natJimenez/eukaryo_methods), a genome-scale metabolic model of an organism or community that the file does not name. It holds 5 reactions and 3 genes.

- 5-amino-1-(5-phospho-D-ribosyl)imidazole-4-carboxylate + 2 H+ <-> 5-amino-1-(5-phospho-β-D-ribosyl)imidazole + CO2 in the cytosol. phosphoribosylaminoimidazole carboxylase, encoded by gp_EGW__ZERO____SEVEN____EIGHT____TWO____NINE______FOUR____SIX______ONE__.
- IMP + H2O <-> 5-formamido-1-(5-phospho-D-ribosyl)-imidazole-4-carboxamide in the cytosol. IMP cyclohydrolase, encoded by gp_EGW__ONE____FOUR____THREE____FOUR____FOUR______FOUR____SIX______ONE__.
- a 10-formyltetrahydrofolate + 5-amino-1-(5-phospho-D-ribosyl)imidazole-4-carboxamide <-> a tetrahydrofolate + 5-formamido-1-(5-phospho-D-ribosyl)-imidazole-4-carboxamide in the cytosol. AICAR transformylase, encoded by gp_EGW__ONE____FOUR____THREE____FOUR____FOUR______FOUR____SIX______ONE__.
- ATP + 5-amino-1-(5-phospho-D-ribosyl)imidazole-4-carboxylate + L-aspartate -> H+ + ADP + phosphate + 5'-phosphoribosyl-4-(N-succinocarboxamide)-5-aminoimidazole in the cytosol. phosphoribosylaminoimidazole-succinocarboxamide synthase, encoded by gp_EGW__ZERO____SEVEN____EIGHT____TWO____NINE______FOUR____SIX______ONE__.
- 5'-phosphoribosyl-4-(N-succinocarboxamide)-5-aminoimidazole <-> fumarate + 5-amino-1-(5-phospho-D-ribosyl)imidazole-4-carboxamide in the cytosol. 5'-phosphoribosyl-4-(N-succinocarboxamide)-5-aminoimidazole lyase, encoded by gp_EGW__ZERO____TWO____EIGHT____SIX____NINE______FOUR____SIX______ONE__.